Fatty acid synthesis in an organism or community that the file does not name
Subsystem of Brevinemataceae_MAG_02_testmultiplegenomes (TheMEMOLab/SalmonMicrobialGenomeAtlas_SMGA), a genome-scale metabolic model of an organism or community that the file does not name. It holds 49 reactions and 5 genes.

1. 10-methyl-3-oxo-undecanoyl-ACPNADP+ oxidoreductase (3OAR10M11)
   10-methyl-3-oxo-undecanoyl-ACP + H+ + NADPH <=> 10-methyl-3-hydroxy-undecanoyl-ACP + NADP+  (cytosol)
   Genes: Brevinemataceae_MAG_02__testmultiplegenomes.RAST.CDS.463

2. 10-methyl-3-oxo-dodecanoyl-ACPNADP+ oxidoreductase (3OAR10M12)
   10-methyl-3-oxo-dodecanoyl-ACP + H+ + NADPH <=> 10-methyl-3-hydroxy-dodecanoyl-ACP + NADP+  (cytosol)
   Genes: Brevinemataceae_MAG_02__testmultiplegenomes.RAST.CDS.463

3. 11-methyl-3-oxo-dodecanoyl-ACPNADP+ oxidoreductase (3OAR11M12)
   11-methyl-3-oxo-dodecanoyl-ACP + H+ + NADPH <=> 11-methyl-3-hydroxy-dodecanoyl-ACP + NADP+  (cytosol)
   Genes: Brevinemataceae_MAG_02__testmultiplegenomes.RAST.CDS.463

4. 12-methyl-3-oxo-tridecanoyl-ACPNADP+ oxidoreductase (3OAR12M13)
   12-methyl-3-oxo-tridecanoyl-ACP + H+ + NADPH <=> 12-methyl-3-hydroxy-tridecanoyl-ACP + NADP+  (cytosol)
   Genes: Brevinemataceae_MAG_02__testmultiplegenomes.RAST.CDS.463

5. 12-methyl-3-oxo-tetra-decanoyl-ACPNADP+ oxidoreductase (3OAR12M14)
   12-methyl-3-oxo-tetra-decanoyl-ACP + H+ + NADPH <=> 12-methyl-3-hydroxy-tetra-decanoyl-ACP + NADP+  (cytosol)
   Genes: Brevinemataceae_MAG_02__testmultiplegenomes.RAST.CDS.463

6. 13-methyl-3-oxo-tetra-decanoyl-ACPNADP+ oxidoreductase (3OAR13M14)
   13-methyl-3-oxo-tetra-decanoyl-ACP + H+ + NADPH <=> 13-methyl-3-hydroxy-tetra-decanoyl-ACP + NADP+  (cytosol)
   Genes: Brevinemataceae_MAG_02__testmultiplegenomes.RAST.CDS.463

7. 14-methyl-3-oxo-pentadecanoyl-ACPNADP+ oxidoreductase (3OAR14M15)
   14-methyl-3-oxo-pentadecanoyl-ACP + H+ + NADPH <=> 14-methyl-3-hydroxy-pentadecanoyl-ACP + NADP+  (cytosol)
   Genes: Brevinemataceae_MAG_02__testmultiplegenomes.RAST.CDS.463

8. 14-methyl-3-oxo-hexa-decanoyl-ACPNADP+ oxidoreductase (3OAR14M16)
   14-methyl-3-oxo-hexa-decanoyl-ACP + H+ + NADPH <=> 14-methyl-3-hydroxy-hexa-decanoyl-ACP + NADP+  (cytosol)
   Genes: Brevinemataceae_MAG_02__testmultiplegenomes.RAST.CDS.463

9. 15-methyl-3-oxo-hexa-decanoyl-ACPNADP+ oxidoreductase (3OAR15M16)
   15-methyl-3-oxo-hexa-decanoyl-ACP + H+ + NADPH <=> 15-methyl-3-hydroxy-hexa-decanoyl-ACP + NADP+  (cytosol)
   Genes: Brevinemataceae_MAG_02__testmultiplegenomes.RAST.CDS.463

10. 4-methyl-3-oxo-pentanoyl-ACPNADP+ oxidoreductase (3OAR4M5)
   4-methyl-3-oxo-pentanoyl-ACP + H+ + NADPH <=> 4-methyl-3-hydroxy-pentanoyl-ACP + NADP+  (cytosol)
   Genes: Brevinemataceae_MAG_02__testmultiplegenomes.RAST.CDS.463

11. 4-methyl-3-oxo-hexanoyl-ACPNADP+ oxidoreductase (3OAR4M6)
   4-methyl-3-oxo-hexanoyl-ACP + H+ + NADPH <=> 4-methyl-3-hydroxy-hexanoyl-ACP + NADP+  (cytosol)
   Genes: Brevinemataceae_MAG_02__testmultiplegenomes.RAST.CDS.463

12. 5-methyl-3-oxo-hexanoyl-ACPNADP+ oxidoreductase (3OAR5M6)
   5-methyl-3-oxo-hexanoyl-ACP + H+ + NADPH <=> 5-methyl-3-hydroxy-hexanoyl-ACP + NADP+  (cytosol)
   Genes: Brevinemataceae_MAG_02__testmultiplegenomes.RAST.CDS.463

13. 6-methyl-3-oxo-heptanoyl-ACPNADP+ oxidoreductase (3OAR6M7)
   6-methyl-3-oxo-heptanoyl-ACP + H+ + NADPH <=> 6-methyl-3-hydroxy-heptanoyl-ACP + NADP+  (cytosol)
   Genes: Brevinemataceae_MAG_02__testmultiplegenomes.RAST.CDS.463

14. 6-methyl-3-oxo-octanoyl-ACPNADP+ oxidoreductase (3OAR6M8)
   6-methyl-3-oxo-octanoyl-ACP + H+ + NADPH <=> 6-methyl-3-hydroxy-octanoyl-ACP + NADP+  (cytosol)
   Genes: Brevinemataceae_MAG_02__testmultiplegenomes.RAST.CDS.463

15. 7-methyl-3-oxo-octanoyl-ACPNADP+ oxidoreductase (3OAR7M8)
   7-methyl-3-oxo-octanoyl-ACP + H+ + NADPH <=> 7-methyl-3-hydroxy-octanoyl-ACP + NADP+  (cytosol)
   Genes: Brevinemataceae_MAG_02__testmultiplegenomes.RAST.CDS.463

16. 8-methyl-3-oxo-decanoyl-ACPNADP+ oxidoreductase (3OAR8M10)
   8-methyl-3-oxo-decanoyl-ACP + H+ + NADPH <=> 8-methyl-3-hydroxy-decanoyl-ACP + NADP+  (cytosol)
   Genes: Brevinemataceae_MAG_02__testmultiplegenomes.RAST.CDS.463

17. 8-methyl-3-oxo-nonanoyl-ACPNADP+ oxidoreductase (3OAR8M9)
   8-methyl-3-oxo-nonanoyl-ACP + H+ + NADPH <=> 8-methyl-3-hydroxy-nonanoyl-ACP + NADP+  (cytosol)
   Genes: Brevinemataceae_MAG_02__testmultiplegenomes.RAST.CDS.463

18. 9-methyl-3-oxo-decanoyl-ACPNADP+ oxidoreductase (3OAR9M10)
   9-methyl-3-oxo-decanoyl-ACP + H+ + NADPH <=> 9-methyl-3-hydroxy-decanoyl-ACP + NADP+  (cytosol)
   Genes: Brevinemataceae_MAG_02__testmultiplegenomes.RAST.CDS.463

19. 3-oxoacyl-[acyl-carrier-protein] synthase (n-C10:0) (3OAS100), EC 2.3.1.86
   H+ + Malonyl-[acyl-carrier protein] + Octanoyl-ACP (n-C8:0ACP) => 3-Oxodecanoyl-[acyl-carrier protein] + acyl carrier protein + CO2  (cytosol)
   Genes: Brevinemataceae_MAG_02__testmultiplegenomes.RAST.CDS.488

20. 3-oxoacyl-[acyl-carrier-protein] reductase (n-C10:0) (3OAR100), EC 1.1.1.100, 2.3.1.-, 2.3.1.85
   3-Oxodecanoyl-[acyl-carrier protein] + H+ + NADPH <=> (R)-3-Hydroxydecanoyl-[acyl-carrier protein] + NADP+  (cytosol)
   Genes: Brevinemataceae_MAG_02__testmultiplegenomes.RAST.CDS.489 or Brevinemataceae_MAG_02__testmultiplegenomes.RAST.CDS.463

21. acyl-[acyl-carrier-protein] synthetase  (n-C14:1) (AACPS2), EC 6.2.1.20
   acyl carrier protein + ATP + tetradecenoate (n-C14:1) => AMP + Diphosphate + cis-tetradec-7-enoyl-[acyl-carrier protein] (n-C14:1)  (cytosol)
   Genes: Brevinemataceae_MAG_02__testmultiplegenomes.RAST.CDS.411

22. acyl-[acyl-carrier-protein] synthetase  (n-C16:1) (AACPS4)
   acyl carrier protein + ATP + Hexadecenoate (n-C16:1) => AMP + cis-hexadec-9-enoyl-[acyl-carrier protein] (n-C16:1) + Diphosphate  (cytosol)
   Genes: Brevinemataceae_MAG_02__testmultiplegenomes.RAST.CDS.411

23. acyl-[acyl-carrier-protein] synthetase  (n-C12:0) (AACPS7), EC 6.2.1.
   acyl carrier protein + ATP + laurate => AMP + Dodecanoyl-ACP (n-C12:0ACP) + Diphosphate  (cytosol)
   Genes: Brevinemataceae_MAG_02__testmultiplegenomes.RAST.CDS.411

24. 3-oxoacyl-[acyl-carrier-protein] synthase (n-C14:0) (3OAS140), EC 2.3.1.86
   Dodecanoyl-ACP (n-C12:0ACP) + H+ + Malonyl-[acyl-carrier protein] => 3-Oxotetradecanoyl-[acyl-carrier protein] + acyl carrier protein + CO2  (cytosol)
   Genes: Brevinemataceae_MAG_02__testmultiplegenomes.RAST.CDS.488

25. 3-oxoacyl-[acyl-carrier-protein] reductase (n-C14:0) (3OAR140), EC 1.1.1.100, 2.3.1.-, 2.3.1.85
   3-Oxotetradecanoyl-[acyl-carrier protein] + H+ + NADPH <=> (R)-3-Hydroxytetradecanoyl-[acyl-carrier protein] + NADP+  (cytosol)
   Genes: Brevinemataceae_MAG_02__testmultiplegenomes.RAST.CDS.489 or Brevinemataceae_MAG_02__testmultiplegenomes.RAST.CDS.463

26. acyl-[acyl-carrier-protein] synthetase  (n-C10:0) (AACPS8), EC 6.2.1.20
   acyl carrier protein + ATP + Decanoate (n-C10:0) => AMP + Decanoyl-ACP (n-C10:0ACP) + Diphosphate  (cytosol)
   Genes: Brevinemataceae_MAG_02__testmultiplegenomes.RAST.CDS.411

27. 3-oxoacyl-[acyl-carrier-protein] synthase (n-C12:0) (3OAS120), EC 2.3.1.86
   Decanoyl-ACP (n-C10:0ACP) + H+ + Malonyl-[acyl-carrier protein] => 3-Oxododecanoyl-[acyl-carrier protein] + acyl carrier protein + CO2  (cytosol)
   Genes: Brevinemataceae_MAG_02__testmultiplegenomes.RAST.CDS.488

28. 3-oxoacyl-[acyl-carrier-protein] reductase (n-C12:0) (3OAR120), EC 1.1.1.100, 2.3.1.-, 2.3.1.85
   3-Oxododecanoyl-[acyl-carrier protein] + H+ + NADPH <=> (R)-3-Hydroxydodecanoyl-[acyl-carrier protein] + NADP+  (cytosol)
   Genes: Brevinemataceae_MAG_02__testmultiplegenomes.RAST.CDS.489 or Brevinemataceae_MAG_02__testmultiplegenomes.RAST.CDS.463

29. 3-oxoacyl-[acyl-carrier-protein] synthase (n-C16:0) (3OAS160), EC 2.3.1.86
   H+ + Malonyl-[acyl-carrier protein] + Myristoyl-ACP (n-C14:0ACP) => 3-Oxohexadecanoyl-[acyl-carrier protein] + acyl carrier protein + CO2  (cytosol)
   Genes: Brevinemataceae_MAG_02__testmultiplegenomes.RAST.CDS.488

30. 3-oxoacyl-[acyl-carrier-protein] reductase (n-C16:0) (3OAR160), EC 1.1.1.100, 2.3.1.-, 2.3.1.85
   3-Oxohexadecanoyl-[acyl-carrier protein] + H+ + NADPH <=> R-3-hydroxypalmitoyl-[acyl-carrier protein] + NADP+  (cytosol)
   Genes: Brevinemataceae_MAG_02__testmultiplegenomes.RAST.CDS.489 or Brevinemataceae_MAG_02__testmultiplegenomes.RAST.CDS.463

31. 3-oxoacyl-[acyl-carrier-protein] synthase (n-C18:0) (3OAS180), EC 2.3.1.41
   H+ + Malonyl-[acyl-carrier protein] + Palmitoyl-ACP (n-C16:0ACP) => 3-Oxooctadecanoyl-[acyl-carrier protein] + acyl carrier protein + CO2  (cytosol)
   Genes: Brevinemataceae_MAG_02__testmultiplegenomes.RAST.CDS.488

32. 3-oxoacyl-[acyl-carrier-protein] reductase (n-C18:0) (3OAR180), EC 1.1.1.100
   3-Oxooctadecanoyl-[acyl-carrier protein] + H+ + NADPH <=> (R)-3-Hydroxyoctadecanoyl-[acyl-carrier protein] + NADP+  (cytosol)
   Genes: Brevinemataceae_MAG_02__testmultiplegenomes.RAST.CDS.463 or Brevinemataceae_MAG_02__testmultiplegenomes.RAST.CDS.489

33. 3-oxoacyl-[acyl-carrier-protein] synthase (n-C6:0) (3OAS60), EC 2.3.1.86
   Butyryl-ACP (n-C4:0ACP) + H+ + Malonyl-[acyl-carrier protein] => 3-Oxohexanoyl-[acyl-carrier protein] + acyl carrier protein + CO2  (cytosol)
   Genes: Brevinemataceae_MAG_02__testmultiplegenomes.RAST.CDS.488

34. 3-oxoacyl-[acyl-carrier-protein] reductase (n-C6:0) (3OAR60), EC 1.1.1.100, 2.3.1.-, 2.3.1.85
   3-Oxohexanoyl-[acyl-carrier protein] + H+ + NADPH <=> (R)-3-Hydroxyhexanoyl-[acyl-carrier protein] + NADP+  (cytosol)
   Genes: Brevinemataceae_MAG_02__testmultiplegenomes.RAST.CDS.489 or Brevinemataceae_MAG_02__testmultiplegenomes.RAST.CDS.463

35. 3-oxoacyl-[acyl-carrier-protein] synthase (n-C8:0) (3OAS80), EC 2.3.1.86
   H+ + Hexanoyl-ACP (n-C6:0ACP) + Malonyl-[acyl-carrier protein] => 3-Oxooctanoyl-[acyl-carrier protein] + acyl carrier protein + CO2  (cytosol)
   Genes: Brevinemataceae_MAG_02__testmultiplegenomes.RAST.CDS.488

36. 3-oxoacyl-[acyl-carrier-protein] reductase (n-C8:0) (3OAR80), EC 1.1.1.100, 2.3.1.-, 2.3.1.85
   3-Oxooctanoyl-[acyl-carrier protein] + H+ + NADPH <=> (R)-3-Hydroxyoctanoyl-[acyl-carrier protein] + NADP+  (cytosol)
   Genes: Brevinemataceae_MAG_02__testmultiplegenomes.RAST.CDS.489 or Brevinemataceae_MAG_02__testmultiplegenomes.RAST.CDS.463

37. Fatty-Acid- Coenzyme A Ligase (Tetradecanoate) (FACOAL140i)
   ATP + CoA + tetradecanoate (n-C14:0) => AMP + Diphosphate + Tetradecanoyl-CoA (n-C14:0CoA)  (cytosol)
   Genes: Brevinemataceae_MAG_02__testmultiplegenomes.RAST.CDS.999

38. C160 Fatty Acid Activation (FACOAL160i)
   ATP + CoA + Hexadecanoate (n-C16:0) => AMP + Palmitoyl-CoA (n-C16:0CoA) + Diphosphate  (cytosol)
   Genes: Brevinemataceae_MAG_02__testmultiplegenomes.RAST.CDS.999

39. Fatty-Acid- Coenzyme A Ligase (Hexadecenoate) (FACOAL161)
   ATP + CoA + Hexadecenoate (n-C16:1) <=> AMP + Hexadecenoyl-CoA (n-C16:1CoA) + Diphosphate  (cytosol)
   Genes: Brevinemataceae_MAG_02__testmultiplegenomes.RAST.CDS.999

40. C180 Fatty Acid Activation (FACOAL180i)
   ATP + CoA + octadecanoate (n-C18:0) => AMP + Diphosphate + Stearoyl-CoA (n-C18:0CoA)  (cytosol)
   Genes: Brevinemataceae_MAG_02__testmultiplegenomes.RAST.CDS.999

41. C181 Fatty Acid Activation (FACOAL181i)
   ATP + CoA + octadecenoate (n-C18:1) => AMP + Octadecenoyl-CoA (n-C18:1CoA) + Diphosphate  (cytosol)
   Genes: Brevinemataceae_MAG_02__testmultiplegenomes.RAST.CDS.999

42. fatty-acid--CoA ligase (ANTEISO15) (FACOALAI15)
   ATP + CoA + Fatty acid (Anteiso-C15:0) <=> fa4coa,Anteiso-C15:0 CoA Anteisopentadecanoyl-CoA + AMP + Diphosphate  (cytosol)
   Genes: Brevinemataceae_MAG_02__testmultiplegenomes.RAST.CDS.999

43. fatty-acid--CoA ligase (ANTEISO17) (FACOALAI17)
   ATP + CoA + Fatty acid (Anteiso-C17:0) <=> fa12coa,Anteiso-C17:0 CoA Anteisoheptadecanoyl-CoA + AMP + Diphosphate  (cytosol)
   Genes: Brevinemataceae_MAG_02__testmultiplegenomes.RAST.CDS.999

44. fatty-acid--CoA ligase (ISO14) (FACOALI14)
   ATP + CoA + Fatty acid (Iso-C14:0) <=> AMP + fa1coa,Iso-C14:0 CoA Isotetradecanoyl-CoA + Diphosphate  (cytosol)
   Genes: Brevinemataceae_MAG_02__testmultiplegenomes.RAST.CDS.999

45. fatty-acid--CoA ligase (ISO15) (FACOALI15)
   ATP + CoA + Fatty acid (Iso-C15:0) <=> AMP + fa3coa,Iso-C15:0 CoA Isopentadecanoyl-CoA + Diphosphate  (cytosol)
   Genes: Brevinemataceae_MAG_02__testmultiplegenomes.RAST.CDS.999

46. fatty-acid--CoA ligase (ISO16) (FACOALI16)
   ATP + CoA + Fatty acid (iso-C16:0) <=> AMP + fa6coa,Iso-C16:0 CoA Isohexadecanoyl-CoA + Diphosphate  (cytosol)
   Genes: Brevinemataceae_MAG_02__testmultiplegenomes.RAST.CDS.999

47. fatty-acid--CoA ligase (ISO17) (FACOALI17)
   ATP + CoA + Fatty acid (Iso-C17:0) <=> AMP + fa11coa, Iso-C17:0 CoA Isoheptadecanoyl-CoA + Diphosphate  (cytosol)
   Genes: Brevinemataceae_MAG_02__testmultiplegenomes.RAST.CDS.999

48. beta-ketoacyl-ACP synthase (KAS14), EC 2.3.1.-, 2.3.1.179, 2.3.1.180
   Acetyl-ACP + H+ + Malonyl-[acyl-carrier protein] => acyl carrier protein + Acetoacetyl-ACP + CO2  (cytosol)
   Genes: Brevinemataceae_MAG_02__testmultiplegenomes.RAST.CDS.488

49. 3-oxoacyl-[acyl-carrier-protein] reductase (n-C4:0) (3OAR40), EC 1.1.1.100
   Acetoacetyl-ACP + H+ + NADPH <=> (3R)-3-Hydroxyacyl-[acyl-carrier protein] + NADP+  (cytosol)
   Genes: Brevinemataceae_MAG_02__testmultiplegenomes.RAST.CDS.489 or Brevinemataceae_MAG_02__testmultiplegenomes.RAST.CDS.463

Genes: Brevinemataceae_MAG_02__testmultiplegenomes.RAST.CDS.489, Brevinemataceae_MAG_02__testmultiplegenomes.RAST.CDS.463, Brevinemataceae_MAG_02__testmultiplegenomes.RAST.CDS.488, Brevinemataceae_MAG_02__testmultiplegenomes.RAST.CDS.411, Brevinemataceae_MAG_02__testmultiplegenomes.RAST.CDS.999